Lactobacillus kunkeei strain LMbe (Tjmoutinho/Lactobacillus): Naphthalene degradation
Organism: Apilactobacillus kunkeei
7 reactions and 4 genes.
The model file names no subsystems; reactions are grouped by the subsystem or pathway that their identifiers have in BiGG, VMH, KEGG or MetaCyc, so a group may be only a fragment of its pathway.

1. rxn04723, EC 1.2.1.-
   H2O + NAD + 3-Methylsalicylaldehyde ⇌ NADH + 2 H+ + 3-Methylsalicylate  (cytosol)
   Genes: 148814_._12_._peg_._1046

2. (2-naphthyl)methanol:NAD+ oxidoreductase, EC 1.1.1.1
   NAD + (2-Naphthyl)methanol ⇌ NADH + H+ + 2-Naphthaldehyde  (cytosol)
   Genes: 148814_._12_._peg_._1274 or 148814_._12_._peg_._132 or 148814_._12_._peg_._986

3. rxn04737, EC 1.2.1.-
   H2O + NAD + 2-Naphthaldehyde ⇌ NADH + 2 H+ + 2-Naphthoic acid  (cytosol)
   Genes: 148814_._12_._peg_._1046

4. salicylaldehyde:NAD+ oxidoreductase, EC 1.2.1.-, 1.2.1.65
   H2O + NAD + Salicylaldehyde ⇌ NADH + 2 H+ + SALC  (cytosol)
   Genes: 148814_._12_._peg_._1046

5. 1-hydroxymethylnaphthalene:NAD+ oxidoreductase, EC 1.1.1.1
   NAD + 1-Naphthalenemethanol ⇌ NADH + H+ + 1-Naphthaldehyde  (cytosol)
   Genes: 148814_._12_._peg_._1274 or 148814_._12_._peg_._132 or 148814_._12_._peg_._986

6. rxn04727, EC 1.2.1.-
   H2O + NAD + 1-Naphthaldehyde ⇌ NADH + 2 H+ + 1-Naphthoic acid  (cytosol)
   Genes: 148814_._12_._peg_._1046

7. rxn04744, EC 1.2.1.-
   H2O + NAD + 4-Hydroxymethylsalicylaldehyde ⇌ NADH + 2 H+ + 4-Hydroxymethylsalicylate  (cytosol)
   Genes: 148814_._12_._peg_._1046